ARGDEGRAD-PWY2 in an organism or community that the file does not name
Subsystem of R_gnavus (DriesClose/Validation-PaRMMoSaHN), a genome-scale metabolic model of an organism or community that the file does not name. It holds 4 reactions and 3 genes.

1. ATP:carbamate phosphotransferase (rxn00114_c0), EC 2.7.2.2
   CO2 + NH3 + ATP <-> 2 H+ + ADP + Carbamoylphosphate  (cytosol)
   Genes: BPNJPA_11530 or BPNJPA_13505

2. ATP:carbamate phosphotransferase (rxn01016_c0), EC 2.7.2.2
   ATP + Carbamate <-> ADP + Carbamoylphosphate  (cytosol)
   Genes: BPNJPA_11530 or BPNJPA_13505

3. Carbamoyl-phosphate:L-ornithine carbamoyltransferase (rxn01019_c0), EC 2.1.3.3
   Carbamoylphosphate + Ornithine -> Phosphate + H+ + Citrulline  (cytosol)
   Genes: BPNJPA_14180

4. L-Arginine iminohydrolase (rxn00395_c0), EC 3.5.3.6
   H2O + L-Arginine -> NH3 + Citrulline  (cytosol)

Genes: BPNJPA_11530, BPNJPA_13505, BPNJPA_14180